# Biosynthesis of secondary metabolites - Campylobacter californiensis (part 2 of 2)
KEGG pathway ccaq01110
Organism: Campylobacter californiensis (Prokaryotes > Bacteria > Campylobacterota > Campylobacter)
The steps and any description are KEGG's general ones. This genome's genes are matched to them by orthology.

[Further reactions]
  Prephenate <=> Phenylpyruvate. Prephenate <=> Phenylpyruvate + H2O + CO2 (R01373, EC 4.2.1.51). Catalysed by chorismate mutase / prephenate dehydratase: pheA.
  Phenylpyruvate <=> L-Phenylalanine. L-Phenylalanine + 2-Oxoglutarate <=> Phenylpyruvate + L-Glutamate (R00694, EC 2.6.1.1, 2.6.1.9). Catalysed by aspartate aminotransferase: aspB (CCAL_0896); histidinol-phosphate aminotransferase: hisC.
  L-Arogenate <=> L-Phenylalanine. L-Arogenate <=> L-Phenylalanine + H2O + CO2 (R00691, EC 4.2.1.51). Catalysed by chorismate mutase / prephenate dehydratase: pheA.
  trans,trans-Farnesyl diphosphate <=> di-trans,poly-cis-Undecaprenyl diphosphate. trans,trans-Farnesyl diphosphate + 8 Isopentenyl diphosphate <=> di-trans,poly-cis-Undecaprenyl diphosphate + 8 Diphosphate (R06447, EC 2.5.1.31). Catalysed by undecaprenyl diphosphate synthase: ispU (CCAL_0778).
  trans,trans-Farnesyl diphosphate <=> all-trans-Octaprenyl diphosphate. trans,trans-Farnesyl diphosphate + 5 Isopentenyl diphosphate <=> all-trans-Octaprenyl diphosphate + 5 Diphosphate (R09248, EC 2.5.1.90). Catalysed by octaprenyl-diphosphate synthase: ispB (CCAL_1005).
  Acyl-carrier protein + Malonyl-CoA <=> Malonyl-[acyl-carrier protein]. Malonyl-CoA + Acyl-carrier protein <=> CoA + Malonyl-[acyl-carrier protein] (R01626, EC 2.3.1.39). Catalysed by [acyl-carrier-protein] S-malonyltransferase: fabD (CCAL_0329).
  Acetyl-CoA <=> Malonyl-CoA. ATP + Acetyl-CoA + HCO3- <=> ADP + Orthophosphate + Malonyl-CoA (R00742, EC 6.4.1.2). Catalysed by acetyl-CoA carboxylase, biotin carboxylase subunit: accC (CCAL_1604); acetyl-CoA carboxylase carboxyl transferase subunit beta: accD (CCAL_0337); acetyl-CoA carboxylase biotin carboxyl carrier protein: accB (CCAL_1603).
  Acetaldehyde <=> Acetate. Acetaldehyde + NAD+ + H2O <=> Acetate + NADH + H+ (R00710, EC 1.2.1.3). Catalysed by aldehyde dehydrogenase (NAD+): aldB (CCAL_0788).
  Malonyl-CoA <=> Dodecanoyl-[acyl-carrier protein]. Malonyl-CoA + Acetyl-CoA <=> Dodecanoyl-[acyl-carrier protein] (R11671). Catalysed by 3-oxoacyl-[acyl-carrier protein] reductase: fabG (CCAL_0273); enoyl-[acyl-carrier protein] reductase I: fabI (CCAL_0295); [acyl-carrier-protein] S-malonyltransferase: fabD.
  L-Aspartate <=> Oxaloacetate. L-Aspartate + 2-Oxoglutarate <=> Oxaloacetate + L-Glutamate (R00355, EC 2.6.1.1). Catalysed by aspartate aminotransferase: aspB.
  Oxaloacetate <=> Phosphoenolpyruvate. ATP + Oxaloacetate <=> ADP + Phosphoenolpyruvate + CO2 (R00341, EC 4.1.1.49). Catalysed by phosphoenolpyruvate carboxykinase (ATP): pckA (CCAL_0503).
  Pyruvate <=> Phosphoenolpyruvate. ATP + Pyruvate <=> ADP + Phosphoenolpyruvate (R00200, EC 2.7.1.40). Catalysed by pyruvate kinase: pykF (CCAL_0420).
  Pyruvate <=> Acetyl-CoA. 2 Reduced ferredoxin + Acetyl-CoA + CO2 + 2 H+ <=> 2 Oxidized ferredoxin + Pyruvate + CoA (R01196, EC 1.2.7.1, 1.2.7.11). Catalysed by 2-oxoglutarate/2-oxoacid ferredoxin oxidoreductase subunit alpha: oorA (CCAL_0887); 2-oxoglutarate/2-oxoacid ferredoxin oxidoreductase subunit beta: oorB (CCAL_0888); pyruvate-ferredoxin/flavodoxin oxidoreductase: por (CCAL_0225).
  4-Coumarate <=> 4-Hydroxystyrene. 4-Coumarate <=> 4-Hydroxystyrene + CO2 (R02952, EC 4.1.1.102). Catalysed by flavin prenyltransferase: ubiX.
  L-Tyrosine <=> 3-(4-Hydroxyphenyl)pyruvate. L-Tyrosine + 2-Oxoglutarate <=> 3-(4-Hydroxyphenyl)pyruvate + L-Glutamate (R00734, EC 2.6.1.1, 2.6.1.9). Catalysed by aspartate aminotransferase: aspB; histidinol-phosphate aminotransferase: hisC.
  Dimethylallyl diphosphate <=> tRNA containing 6-isopentenyladenosine. Dimethylallyl diphosphate + tRNA adenine <=> Diphosphate + tRNA containing 6-isopentenyladenosine (R01122, EC 2.5.1.75). Catalysed by tRNA dimethylallyltransferase: miaA (CCAL_0125).
  Dimethylallyl diphosphate <=> 1-Hydroxy-2-methyl-2-butenyl 4-diphosphate. Dimethylallyl diphosphate + 2 Oxidized ferredoxin + H2O <=> 1-Hydroxy-2-methyl-2-butenyl 4-diphosphate + 2 Reduced ferredoxin + 2 H+ (R08210, EC 1.17.7.4). Catalysed by 4-hydroxy-3-methylbut-2-en-1-yl diphosphate reductase: ispH.
  Chorismate <=> 3-[(1-Carboxyvinyl)oxy]benzoate. Chorismate <=> 3-[(1-Carboxyvinyl)oxy]benzoate + H2O (R10666, EC 4.2.1.151). Catalysed by chorismate dehydratase: mqnA2 (CCAL_1610).
  3-[(1-Carboxyvinyl)oxy]benzoate <=> 6-Amino-6-deoxyfutalosine. S-Adenosyl-L-methionine + 3-[(1-Carboxyvinyl)oxy]benzoate + H2O <=> 6-Amino-6-deoxyfutalosine + L-Methionine + HCO3- (R10667, EC 2.5.1.120). Catalysed by aminodeoxyfutalosine synthase: CCAL_1253.
  6-Amino-6-deoxyfutalosine <=> Dehypoxanthine futalosine. 6-Amino-6-deoxyfutalosine + H2O <=> Dehypoxanthine futalosine + Adenine (R10668, EC 3.2.2.30). Catalysed by adenosylhomocysteine/aminodeoxyfutalosine nucleosidase: pfs (CCAL_0330).
  Dehypoxanthine futalosine <=> Cyclic dehypoxanthine futalosine. Dehypoxanthine futalosine + S-Adenosyl-L-methionine <=> Cyclic dehypoxanthine futalosine + 5'-Deoxyadenosine + L-Methionine (R08588, EC 1.21.98.1). Catalysed by cyclic dehypoxanthinyl futalosine synthase: mqnC (CCAL_0609).
  Cyclic dehypoxanthine futalosine <=> 1,4-Dihydroxy-6-naphthoate. Cyclic dehypoxanthine futalosine <=> 1,4-Dihydroxy-6-naphthoate + Glycerone (R08589, EC 4.1.99.29). Catalysed by 5,8-dihydroxy-2-naphthoate synthase: mqnD (CCAL_1644).
  6-Amino-6-deoxyfutalosine <=> Futalosine. 6-Amino-6-deoxyfutalosine + H2O <=> Futalosine + Ammonia (R10695, EC 3.5.4.40). Catalysed by aminodeoxyfutalosine deaminase: CCAL_0351.
  2-Oxoglutarate <=> Succinyl-CoA. 2 Reduced ferredoxin + Succinyl-CoA + CO2 + 2 H+ <=> 2 Oxidized ferredoxin + 2-Oxoglutarate + CoA (R01197, EC 1.2.7.11, 1.2.7.3). Catalysed by 2-oxoglutarate/2-oxoacid ferredoxin oxidoreductase subunit alpha: oorA; 2-oxoglutarate/2-oxoacid ferredoxin oxidoreductase subunit beta: oorB; 2-oxoglutarate ferredoxin oxidoreductase subunit delta: oorD (CCAL_0886); 2-oxoglutarate ferredoxin oxidoreductase subunit gamma: oorC (CCAL_0889).
  L-Glutamate <=> L-Glutamyl 5-phosphate. ATP + L-Glutamate <=> ADP + L-Glutamyl 5-phosphate (R00239, EC 2.7.2.11). Catalysed by glutamate 5-kinase: proB (CCAL_0061).
  L-Glutamate <=> N-Acetyl-L-glutamate. Acetyl-CoA + L-Glutamate <=> CoA + N-Acetyl-L-glutamate (R00259, EC 2.3.1.1). Catalysed by amino-acid N-acetyltransferase: CCAL_0534.
  N-Acetyl-L-glutamate <=> N-Acetyl-L-glutamate 5-phosphate. ATP + N-Acetyl-L-glutamate <=> ADP + N-Acetyl-L-glutamate 5-phosphate (R02649, EC 2.7.2.8). Catalysed by acetylglutamate kinase: argB (CCAL_0667).
  Uroporphyrinogen I <=> Coproporphyrinogen I. Uroporphyrinogen I <=> Coproporphyrinogen I + 4 CO2 (R04972, EC 4.1.1.37). Catalysed by uroporphyrinogen decarboxylase: hemE.
  Heme <=> Biliverdin-IX-delta. Heme + 3 Reduced acceptor + 3 Oxygen <=> Biliverdin-IX-delta + CO + Fe2+ + 3 Acceptor + 3 H2O (R11816, EC 1.14.99.58). Catalysed by heme oxygenase (biliverdin-IX-beta and delta-forming): CCAL_1653.
  3-Phospho-D-glycerate <=> 3-Phospho-D-glyceroyl phosphate. ATP + 3-Phospho-D-glycerate <=> ADP + 3-Phospho-D-glyceroyl phosphate (R01512, EC 2.7.2.3). Catalysed by phosphoglycerate kinase: pgk (CCAL_0293).
  3-Phospho-D-glycerate <=> 3-Phosphonooxypyruvate. 3-Phospho-D-glycerate + NAD+ <=> 3-Phosphonooxypyruvate + NADH + H+ (R01513, EC 1.1.1.95). Catalysed by D-3-phosphoglycerate dehydrogenase / 2-oxoglutarate reductase: serA (CCAL_0555).
  L-Serine <=> Pyruvate. L-Serine <=> Pyruvate + Ammonia (R00220, EC 4.3.1.19). Catalysed by threonine dehydratase: ilvA (CCAL_0773).
  L-Serine <=> O-Phospho-L-serine. O-Phospho-L-serine + H2O <=> L-Serine + Orthophosphate (R00582, EC 3.1.3.3). Catalysed by phosphoserine phosphatase: serB (CCAL_1526).
  O-Phospho-L-serine <=> 3-Phosphonooxypyruvate. O-Phospho-L-serine + 2-Oxoglutarate <=> 3-Phosphonooxypyruvate + L-Glutamate (R04173, EC 2.6.1.52). Catalysed by phosphoserine aminotransferase: serC (CCAL_1508).
  L-Cystathionine <=> L-Homocysteine. L-Cystathionine + H2O <=> L-Homocysteine + Ammonia + Pyruvate (R01286, EC 4.4.1.13). Catalysed by cysteine-S-conjugate beta-lyase: metC (CCAL_0144); cysteine-S-conjugate beta-lyase: CCAL_1733.
  2-(2'-Methylthio)ethylmalic acid <=> 3-(2'-Methylthio)ethylmalic acid (R08620, EC 4.2.1.170). Catalysed by 3-isopropylmalate/(R)-2-methylmalate dehydratase large subunit: leuC.
  2-Oxo-5-methylthiopentanoic acid <=> Homomethionine. 2-Oxo-5-methylthiopentanoic acid + L-Amino acid <=> Homomethionine + 2-Oxo acid (R08622, EC 2.6.1.-). Catalysed by branched-chain amino acid aminotransferase: ilvE.
  L-Homocysteine <=> L-Methionine. 5-Methyltetrahydropteroyltri-L-glutamate + L-Homocysteine <=> Tetrahydropteroyltri-L-glutamate + L-Methionine (R04405, EC 2.1.1.14). Catalysed by 5-methyltetrahydropteroyltriglutamate--homocysteine methyltransferase: metE (CCAL_0049).
  D-Glycerate <=> 2-Phospho-D-glycerate. D-Glycerate + ATP <=> 2-Phospho-D-glycerate + ADP (R08572, EC 2.7.1.165). Catalysed by glycerate 2-kinase: garK (CCAL_1636).
  2-Phospho-D-glycerate <=> Phosphoenolpyruvate. 2-Phospho-D-glycerate <=> Phosphoenolpyruvate + H2O (R00658, EC 4.2.1.11). Catalysed by enolase 1/2/3: eno (CCAL_1639).
  2-Phospho-D-glycerate <=> 3-Phospho-D-glycerate (R01518, EC 5.4.2.12). Catalysed by 2,3-bisphosphoglycerate-independent phosphoglycerate mutase: pgm (CCAL_0272).
  Ammonia <=> L-Glutamine. L-Glutamine + H2O <=> L-Glutamate + Ammonia (R00256, EC 3.5.1.2, 6.3.5.5). Catalysed by carbamoyl-phosphate synthase large subunit: carB; carbamoyl-phosphate synthase small subunit: carA; phosphoribosylformylglycinamidine synthase subunit PurQ / glutaminase: purQ (CCAL_0863).
  L-Proline <=> (S)-1-Pyrroline-5-carboxylate. L-Proline + NAD+ <=> (S)-1-Pyrroline-5-carboxylate + NADH + H+ (R01248, EC 1.5.1.2). Catalysed by pyrroline-5-carboxylate reductase: proC (CCAL_0063).
  L-Proline <=> (S)-1-Pyrroline-5-carboxylate. L-Proline + NADP+ <=> (S)-1-Pyrroline-5-carboxylate + NADPH + H+ (R01251, EC 1.5.1.2). Catalysed by pyrroline-5-carboxylate reductase: proC.
  Links D-Glyceraldehyde and D-Glycerate. D-Glyceraldehyde + NAD+ + H2O <=> D-Glycerate + NADH + H+ (R01752, EC 1.2.1.3). Catalysed by aldehyde dehydrogenase (NAD+): aldB.
  CDP-diacylglycerol <=> Phosphatidylserine. CDP-diacylglycerol + L-Serine <=> CMP + Phosphatidylserine (R01800, EC 2.7.8.8). Catalysed by CDP-diacylglycerol---serine O-phosphatidyltransferase: pssA (CCAL_1437).
  Phosphatidylserine <=> Phosphatidylethanolamine. Phosphatidylserine <=> Phosphatidylethanolamine + CO2 (R02055, EC 4.1.1.65). Catalysed by phosphatidylserine decarboxylase: psd (CCAL_0513), CCAL_1436.
  Phosphatidate <=> CDP-diacylglycerol. CTP + Phosphatidate <=> Diphosphate + CDP-diacylglycerol (R01799, EC 2.7.7.41). Catalysed by phosphatidate cytidylyltransferase: cdsA (CCAL_1628).
  1,2-Diacyl-sn-glycerol <=> Phosphatidate. ATP + 1,2-Diacyl-sn-glycerol <=> ADP + Phosphatidate (R02240, EC 2.7.1.107). Catalysed by diacylglycerol kinase (ATP): dgkA (CCAL_0076).
  Phosphatidylcholine <=> (9Z,12Z,15Z)-Octadecatrienoic acid. Phosphatidylcholine + H2O <=> 1-Acyl-sn-glycero-3-phosphocholine + (9Z,12Z,15Z)-Octadecatrienoic acid (R07859, EC 3.1.1.4). Catalysed by phospholipase A1/A2: pldA (CCAL_1634).
  Phosphatidylcholine <=> (9Z,12Z,15Z)-Octadecatrienoic acid. Phosphatidylcholine + H2O <=> 2-Acyl-sn-glycero-3-phosphocholine + (9Z,12Z,15Z)-Octadecatrienoic acid (R07860, EC 3.1.1.32). Catalysed by phospholipase A1/A2: pldA.
  ADP <=> ATP. ATP + NDP <=> ADP + Nucleoside triphosphate (R00331, EC 2.7.4.6). Catalysed by nucleoside-diphosphate kinase: ndk (CCAL_1480).
  L-Glutamate 5-semialdehyde <=> L-Glutamyl 5-phosphate. L-Glutamate 5-semialdehyde + Orthophosphate + NADP+ <=> L-Glutamyl 5-phosphate + NADPH + H+ (R03313, EC 1.2.1.41). Catalysed by glutamate-5-semialdehyde dehydrogenase: proA (CCAL_0062).
  N-Acetyl-L-glutamate 5-semialdehyde <=> N-Acetyl-L-glutamate 5-phosphate. N-Acetyl-L-glutamate 5-semialdehyde + Orthophosphate + NADP+ <=> N-Acetyl-L-glutamate 5-phosphate + NADPH + H+ (R03443, EC 1.2.1.38). Catalysed by N-acetyl-gamma-glutamyl-phosphate reductase: argC (CCAL_1531).
  sn-Glycerol 3-phosphate <=> Glycerone phosphate. sn-Glycerol 3-phosphate + NAD+ <=> Glycerone phosphate + NADH + H+ (R00842, EC 1.1.1.94). Catalysed by glycerol-3-phosphate dehydrogenase (NAD(P)+): gpsA (CCAL_0980).
  sn-Glycerol 3-phosphate <=> Glycerone phosphate. sn-Glycerol 3-phosphate + NADP+ <=> Glycerone phosphate + NADPH + H+ (R00844, EC 1.1.1.94). Catalysed by glycerol-3-phosphate dehydrogenase (NAD(P)+): gpsA.
  sn-Glycerol 3-phosphate <=> 1-Acyl-sn-glycerol 3-phosphate. Acyl phosphate + sn-Glycerol 3-phosphate <=> 1-Acyl-sn-glycerol 3-phosphate + Orthophosphate (R12241, EC 2.3.1.275). Catalysed by acyl phosphate:glycerol-3-phosphate acyltransferase: plsY (CCAL_1489).
  D-Ribulose 5-phosphate <=> D-Xylulose 5-phosphate (R01529, EC 5.1.3.1). Catalysed by ribulose-phosphate 3-epimerase: rpe (CCAL_1150).
  2-Polyprenyl-6-methoxy-1,4-benzoquinone <=> 2-Polyprenyl-3-methyl-6-methoxy-1,4-benzoquinone. 2-Polyprenyl-6-methoxy-1,4-benzoquinone + S-Adenosyl-L-methionine <=> 2-Polyprenyl-3-methyl-6-methoxy-1,4-benzoquinone + S-Adenosyl-L-homocysteine (R08774). Catalysed by demethylmenaquinone methyltransferase / 2-methoxy-6-polyprenyl-1,4-benzoquinol methylase: ubiE.
  D-Fructose 1,6-bisphosphate <=> Glycerone phosphate + D-Glyceraldehyde 3-phosphate (R01068, EC 4.1.2.13). Catalysed by fructose-bisphosphate aldolase, class II: fbaA (CCAL_0692).
  D-Glyceraldehyde 3-phosphate <=> Glycerone phosphate (R01015, EC 5.3.1.1). Catalysed by triosephosphate isomerase (TIM): tpiA (CCAL_0294).
  D-Glyceraldehyde 3-phosphate <=> 3-Phospho-D-glyceroyl phosphate. D-Glyceraldehyde 3-phosphate + Orthophosphate + NAD+ <=> 3-Phospho-D-glyceroyl phosphate + NADH + H+ (R01061, EC 1.2.1.12). Catalysed by glyceraldehyde 3-phosphate dehydrogenase (phosphorylating): gapA (CCAL_0292).
  D-Glyceraldehyde 3-phosphate + D-Fructose 6-phosphate <=> D-Erythrose 4-phosphate + D-Xylulose 5-phosphate. D-Fructose 6-phosphate + D-Glyceraldehyde 3-phosphate <=> D-Erythrose 4-phosphate + D-Xylulose 5-phosphate (R01067, EC 2.2.1.1). Catalysed by transketolase: tkt (CCAL_1672).
  D-Glyceraldehyde 3-phosphate + Sedoheptulose 7-phosphate <=> D-Xylulose 5-phosphate + D-Ribose 5-phosphate. Sedoheptulose 7-phosphate + D-Glyceraldehyde 3-phosphate <=> D-Ribose 5-phosphate + D-Xylulose 5-phosphate (R01641, EC 2.2.1.1). Catalysed by transketolase: tkt.
  D-Ribose 5-phosphate <=> 5-Phospho-alpha-D-ribose 1-diphosphate. ATP + D-Ribose 5-phosphate <=> AMP + 5-Phospho-alpha-D-ribose 1-diphosphate (R01049, EC 2.7.6.1). Catalysed by ribose-phosphate pyrophosphokinase: prs (CCAL_0387).
  D-Ribose 5-phosphate <=> D-Ribulose 5-phosphate (R01056, EC 5.3.1.6). Catalysed by ribose 5-phosphate isomerase B: rpiB (CCAL_0591).
  D-Glyceraldehyde 3-phosphate + Sedoheptulose 7-phosphate <=> D-Erythrose 4-phosphate + D-Fructose 6-phosphate. Sedoheptulose 7-phosphate + D-Glyceraldehyde 3-phosphate <=> D-Erythrose 4-phosphate + D-Fructose 6-phosphate (R08575, EC 2.2.1.2). Catalysed by transaldolase: tal (CCAL_1525).
  D-Fructose 6-phosphate <=> D-Fructose 1,6-bisphosphate. D-Fructose 1,6-bisphosphate + H2O <=> D-Fructose 6-phosphate + Orthophosphate (R00762, EC 3.1.3.11). Catalysed by fructose-1,6-bisphosphatase I: fbp (CCAL_0524).
  Indole <=> L-Tryptophan. L-Serine + Indole <=> L-Tryptophan + H2O (R00674, EC 4.2.1.20). Catalysed by tryptophan synthase alpha chain: trpA.
  meso-2,6-Diaminoheptanedioate <=> L-2-Amino-6-oxoheptanedioate. meso-2,6-Diaminoheptanedioate + NADP+ + H2O <=> L-2-Amino-6-oxoheptanedioate + Ammonia + NADPH + H+ (R02755, EC 1.4.1.16). Catalysed by diaminopimelate dehydrogenase: ddh (CCAL_0848).
  L-Arginine <=> Agmatine. L-Arginine <=> Agmatine + CO2 (R00566, EC 4.1.1.19). Catalysed by arginine decarboxylase: speA (CCAL_0897).
  Agmatine <=> N-Carbamoylputrescine. Agmatine + H2O <=> N-Carbamoylputrescine + Ammonia (R01416, EC 3.5.3.12). Catalysed by agmatine deiminase: aguA (CCAL_1083).
  Agmatine <=> N1-[(S)-3-amino-3-carboxypropyl]agmatine. N1-[(S)-3-amino-3-carboxypropyl]agmatine + NADP+ + H2O <=> Agmatine + L-Aspartate 4-semialdehyde + NADPH + H+ (R13291, EC 1.5.1.55). Catalysed by carboxyaminopropylagmatine dehydrogenase: CCAL_1566.
  N1-[(S)-3-amino-3-carboxypropyl]agmatine <=> N1-(3-Aminopropyl)agmatine. N1-[(S)-3-amino-3-carboxypropyl]agmatine <=> N1-(3-Aminopropyl)agmatine + CO2 (R13284, EC 4.1.1.127). Catalysed by carboxyaminopropylagmatine decarboxylase: nspC (CCAL_1555).
  Prephenate <=> 3-(4-Hydroxyphenyl)pyruvate. Prephenate + NAD+ <=> 3-(4-Hydroxyphenyl)pyruvate + CO2 + NADH + H+ (R01728, EC 1.3.1.12). Catalysed by prephenate dehydrogenase: tyrA (CCAL_0339).
  Isocitrate <=> Oxalosuccinate. Isocitrate + NADP+ <=> Oxalosuccinate + NADPH + H+ (R01899, EC 1.1.1.42). Catalysed by isocitrate dehydrogenase: icd (CCAL_0882).
  Oxalosuccinate <=> 2-Oxoglutarate. Oxalosuccinate <=> 2-Oxoglutarate + CO2 (R00268, EC 1.1.1.42). Catalysed by isocitrate dehydrogenase: icd.
  (S)-Malate <=> Oxaloacetate. (S)-Malate + Quinone <=> Oxaloacetate + Hydroquinone (R00361, EC 1.1.5.4). Catalysed by malate dehydrogenase (quinone): mqo (CCAL_1476).
  (S)-Malate <=> Fumarate. (S)-Malate <=> Fumarate + H2O (R01082, EC 4.2.1.2). Catalysed by fumarate hydratase subunit alpha: CCAL_1650; fumarate hydratase subunit beta: CCAL_1649.
  D-Glucose 1-phosphate <=> alpha-D-Glucose 6-phosphate (R00959, EC 5.4.2.2). Catalysed by phosphomannomutase / phosphoglucomutase: CCAL_1118.
  alpha-D-Glucose 6-phosphate <=> beta-D-Glucose 6-phosphate (R02739, EC 5.3.1.9). Catalysed by glucose-6-phosphate isomerase: pgi (CCAL_1391).
  alpha-D-Glucose 6-phosphate <=> beta-D-Fructose 6-phosphate (R02740, EC 5.3.1.9). Catalysed by glucose-6-phosphate isomerase: pgi.
  alpha-D-Glucose 6-phosphate <=> D-Fructose 6-phosphate (R13199, EC 5.3.1.9). Catalysed by glucose-6-phosphate isomerase: pgi.
  D-Glucose 1-phosphate <=> D-Glucose 6-phosphate (R08639, EC 5.4.2.2). Catalysed by phosphomannomutase / phosphoglucomutase: CCAL_1118.
  D-Glucose 6-phosphate <=> D-Fructose 6-phosphate (R00771, EC 5.3.1.9). Catalysed by glucose-6-phosphate isomerase: pgi.
  L-Homoserine <=> O-Succinyl-L-homoserine. Succinyl-CoA + L-Homoserine <=> CoA + O-Succinyl-L-homoserine (R01777, EC 2.3.1.46). Catalysed by homoserine O-acetyltransferase/O-succinyltransferase: metX (CCAL_0396).
  Succinate <=> Succinyl-CoA. ATP + Succinate + CoA <=> ADP + Orthophosphate + Succinyl-CoA (R00405, EC 6.2.1.5). Catalysed by succinyl-CoA synthetase alpha subunit: sucD (CCAL_0885); succinyl-CoA synthetase beta subunit: sucC (CCAL_0884).
  Succinate <=> Fumarate. Quinone + Succinate <=> Hydroquinone + Fumarate (R02164, EC 1.3.5.1). Catalysed by succinate dehydrogenase iron-sulfur subunit: mfrB1 (CCAL_0389), mfrB2 (CCAL_1405); succinate dehydrogenase cytochrome b subunit: mfrE1 (CCAL_0388), mfrE2 (CCAL_1404); succinate dehydrogenase iron-sulfur subunit: frdB (CCAL_1400); succinate dehydrogenase subunit C: frdC (CCAL_1398).
  L-Threonine <=> Glycine. L-Threonine <=> Glycine + Acetaldehyde (R00751, EC 4.1.2.48). Catalysed by threonine aldolase: ltaE (CCAL_0108).
  L-Threonine <=> 2-Oxobutanoate. L-Threonine <=> 2-Oxobutanoate + Ammonia (R00996, EC 4.3.1.19). Catalysed by threonine dehydratase: ilvA.
  Fe-coproporphyrin III <=> Coproporphyrin III. Fe-coproporphyrin III + 2 H+ <=> Coproporphyrin III + Fe2+ (R11329, EC 4.99.1.9). Catalysed by protoporphyrin/coproporphyrin ferrochelatase: hemH.
  Aminofructose 6-phosphate <=> Iminoerythrose 4-phosphate. Aminofructose 6-phosphate + D-Ribose 5-phosphate <=> Iminoerythrose 4-phosphate + Sedoheptulose 7-phosphate (R06590, EC 2.2.1.1). Catalysed by transketolase: tkt.
  AMP <=> ADP. ATP + AMP <=> 2 ADP (R00127, EC 2.7.4.3). Catalysed by adenylate kinase: adk (CCAL_0547).
  IMP <=> 1-(5'-Phosphoribosyl)-5-formamido-4-imidazolecarboxamide. IMP + H2O <=> 1-(5'-Phosphoribosyl)-5-formamido-4-imidazolecarboxamide (R01127, EC 3.5.4.10). Catalysed by phosphoribosylaminoimidazolecarboxamide formyltransferase / IMP cyclohydrolase: purH (CCAL_1052).
  IMP <=> Xanthosine 5'-phosphate. IMP + NAD+ + H2O <=> Xanthosine 5'-phosphate + NADH + H+ (R01130, EC 1.1.1.205). Catalysed by IMP dehydrogenase: guaB (CCAL_0395).
  Xanthosine 5'-phosphate <=> Xanthine. Xanthosine 5'-phosphate + Diphosphate <=> Xanthine + 5-Phospho-alpha-D-ribose 1-diphosphate (R02142, EC 2.4.2.22). Catalysed by xanthine phosphoribosyltransferase: CCAL_1251.
  Xanthosine 5'-phosphate <=> Xanthosine. Xanthosine 5'-phosphate + H2O <=> Xanthosine + Orthophosphate (R02719, EC 3.1.3.5). Catalysed by 5'/3'-nucleotidase: surE (CCAL_1537).
  L-Asparagine <=> L-Aspartate. L-Asparagine + H2O <=> L-Aspartate + Ammonia (R00485, EC 3.5.1.1). Catalysed by L-asparaginase: ansB (CCAL_0704).
  Sulfate <=> Adenylyl sulfate. ATP + Sulfate <=> Diphosphate + Adenylyl sulfate (R00529, EC 2.7.7.4). Catalysed by sulfate adenylyltransferase: sat (CCAL_1262).
  5-Phosphoribosylamine <=> 5-Phospho-alpha-D-ribose 1-diphosphate. 5-Phosphoribosylamine + Diphosphate + L-Glutamate <=> L-Glutamine + 5-Phospho-alpha-D-ribose 1-diphosphate + H2O (R01072, EC 2.4.2.14). Catalysed by amidophosphoribosyltransferase: purF (CCAL_0174).
  L-Leucine <=> 4-Methyl-2-oxopentanoate. L-Leucine + 2-Oxoglutarate <=> 4-Methyl-2-oxopentanoate + L-Glutamate (R01090, EC 2.6.1.42). Catalysed by branched-chain amino acid aminotransferase: ilvE.
  Apo-[acyl-carrier protein] <=> Acyl-carrier protein. CoA + Apo-[acyl-carrier protein] <=> Adenosine 3',5'-bisphosphate + Acyl-carrier protein (R01625, EC 2.7.8.7). Catalysed by holo-[acyl-carrier protein] synthase: acpS (CCAL_0742).
  N-Acetylornithine <=> N-Acetyl-L-glutamate 5-semialdehyde. N-Acetylornithine + 2-Oxoglutarate <=> N-Acetyl-L-glutamate 5-semialdehyde + L-Glutamate (R02283, EC 2.6.1.11). Catalysed by acetylornithine/N-succinyldiaminopimelate aminotransferase: argD (CCAL_0739).
  5-Phosphoribosylamine <=> 5'-Phosphoribosylglycinamide. ATP + 5-Phosphoribosylamine + Glycine <=> ADP + Orthophosphate + 5'-Phosphoribosylglycinamide (R04144, EC 6.3.4.13). Catalysed by phosphoribosylamine---glycine ligase: purD (CCAL_0489).
  5'-Phosphoribosylglycinamide <=> 5'-Phosphoribosyl-N-formylglycinamide. 10-Formyltetrahydrofolate + 5'-Phosphoribosylglycinamide <=> Tetrahydrofolate + 5'-Phosphoribosyl-N-formylglycinamide (R04325, EC 2.1.2.2). Catalysed by phosphoribosylglycinamide formyltransferase 1: purN (CCAL_0107).
  5'-Phosphoribosyl-N-formylglycinamide <=> 2-(Formamido)-N1-(5'-phosphoribosyl)acetamidine. ATP + 5'-Phosphoribosyl-N-formylglycinamide + L-Glutamine + H2O <=> ADP + Orthophosphate + 2-(Formamido)-N1-(5'-phosphoribosyl)acetamidine + L-Glutamate (R04463, EC 6.3.5.3). Catalysed by phosphoribosylformylglycinamidine synthase subunit PurS: purS (CCAL_0864); phosphoribosylformylglycinamidine synthase subunit PurQ / glutaminase: purQ; phosphoribosylformylglycinamidine synthase subunit PurL: purL (CCAL_1053).
  2-(Formamido)-N1-(5'-phosphoribosyl)acetamidine <=> Aminoimidazole ribotide. ATP + 2-(Formamido)-N1-(5'-phosphoribosyl)acetamidine <=> ADP + Orthophosphate + Aminoimidazole ribotide (R04208, EC 6.3.3.1). Catalysed by phosphoribosylformylglycinamidine cyclo-ligase: purM (CCAL_0149).
  5-Carboxyamino-1-(5-phospho-D-ribosyl)imidazole <=> 1-(5-Phospho-D-ribosyl)-5-amino-4-imidazolecarboxylate (R07405, EC 5.4.99.18). Catalysed by 5-(carboxyamino)imidazole ribonucleotide mutase: purE (CCAL_1205).
  1-(5-Phospho-D-ribosyl)-5-amino-4-imidazolecarboxylate <=> 1-(5'-Phosphoribosyl)-5-amino-4-(N-succinocarboxamide)-imidazole. ATP + 1-(5-Phospho-D-ribosyl)-5-amino-4-imidazolecarboxylate + L-Aspartate <=> ADP + Orthophosphate + 1-(5'-Phosphoribosyl)-5-amino-4-(N-succinocarboxamide)-imidazole (R04591, EC 6.3.2.6). Catalysed by phosphoribosylaminoimidazole-succinocarboxamide synthase: purC (CCAL_0865).
  1-(5'-Phosphoribosyl)-5-amino-4-(N-succinocarboxamide)-imidazole <=> 1-(5'-Phosphoribosyl)-5-amino-4-imidazolecarboxamide. 1-(5'-Phosphoribosyl)-5-amino-4-(N-succinocarboxamide)-imidazole <=> Fumarate + 1-(5'-Phosphoribosyl)-5-amino-4-imidazolecarboxamide (R04559, EC 4.3.2.2). Catalysed by adenylosuccinate lyase: purB (CCAL_0047).
  1-(5'-Phosphoribosyl)-5-amino-4-imidazolecarboxamide <=> 1-(5'-Phosphoribosyl)-5-formamido-4-imidazolecarboxamide. 10-Formyltetrahydrofolate + 1-(5'-Phosphoribosyl)-5-amino-4-imidazolecarboxamide <=> Tetrahydrofolate + 1-(5'-Phosphoribosyl)-5-formamido-4-imidazolecarboxamide (R04560, EC 2.1.2.3). Catalysed by phosphoribosylaminoimidazolecarboxamide formyltransferase / IMP cyclohydrolase: purH.
  2-Octaprenyl-6-methoxy-1,4-benzoquinone <=> 2-Octaprenyl-3-methyl-6-methoxy-1,4-benzoquinone. 2-Octaprenyl-6-methoxy-1,4-benzoquinone + S-Adenosyl-L-methionine <=> 2-Octaprenyl-3-methyl-6-methoxy-1,4-benzoquinone + S-Adenosyl-L-homocysteine (R04990). Catalysed by demethylmenaquinone methyltransferase / 2-methoxy-6-polyprenyl-1,4-benzoquinol methylase: ubiE.
  UDP-glucose <=> D-Glucose 1-phosphate. UTP + D-Glucose 1-phosphate <=> Diphosphate + UDP-glucose (R00289, EC 2.7.7.9). Catalysed by UTP--glucose-1-phosphate uridylyltransferase: galU (CCAL_1392).

[Other genes on the map]
  plsX (CCAL_1483): phosphate acyltransferase [K03621; EC 2.3.1.274]
  aguB (CCAL_1081): N-carbamoylputrescine amidase [K12251; EC 3.5.1.53]

[Modules complete in this genome]
  Valine/isoleucine biosynthesis, pyruvate => valine / 2-oxobutanoate => isoleucine (M00019)
  Cysteine biosynthesis, serine => cysteine (M00021)
  Shikimate pathway, phosphoenolpyruvate + erythrose-4P => chorismate (M00022)
  Tryptophan biosynthesis, chorismate => tryptophan (M00023)
  Histidine biosynthesis, PRPP => histidine (M00026)
  Threonine biosynthesis, aspartate => homoserine => threonine (M00018)
  Heme biosynthesis, plants and bacteria, glutamate => heme (M00121)
  Leucine biosynthesis, 2-oxoisovalerate => 2-oxoisocaproate (M00432)
